Reactions with no subsystem in Corynebacterium diphtheriae (strain 31A) (part 1 of 4)
Subsystem of Path2Models BMID000000141364, a genome-scale metabolic model of Corynebacterium diphtheriae (strain 31A). It holds 636 reactions and 314 genes.

1. Cystathionine L-homocysteine-lyase (deaminating), EC 4.4.1.8
   H2O + cystathionine <=> homocysteine zwitterion + NH4(+) + pyruvate  (intracellular)
   Genes: CD31A_1742

2. MNXR2930_i, EC 2.1.1.10
   H(+) + 2 L-methionine zwitterion <=> S-methyl-L-methionine zwitterion + homocysteine zwitterion  (intracellular)
   Genes: MetaCyc_GH9X_2240_MONOMER

3. MNXR20390_i, EC 2.1.2.10
   a [glycine-cleavage complex H protein] N6-aminomethyldihydrolipoyl-L-lysine + (6S)-5,6,7,8-tetrahydrofolate <=> a [glycine-cleavage complex H protein] N6-dihydrolipoyl-L-lysine + NH4(+) + (6R)-5,10-methylenetetrahydrofolate  (intracellular)

4. MNXR23378_i, EC 1.8.1.4
   H(+) + NADH(2-) + a [glycine-cleavage complex H protein] N6-lipoyl-L-lysine <=> a [glycine-cleavage complex H protein] N6-dihydrolipoyl-L-lysine + NAD(+)  (intracellular)
   Genes: MetaCyc_GH9X_384_MONOMER

5. pyruvate:NAD+ 2-oxidoreductase (CoA-acetylating), EC 1.2.1.-, 1.2.1.51, 1.2.4.1, 1.8.1.4, 2.3.1.12
   CoA + pyruvate + NAD(+) <=> NADH(2-) + CO(2) + acetyl-CoA(4-)  (intracellular)
   Genes: CD31A_0370 or CD31A_0383 or CD31A_0648 or CD31A_1694 or MetaCyc_GH9X_1727_MONOMER or MetaCyc_GH9X_1988_MONOMER

6. Acetyl-CoA:carbon-dioxide ligase (ADP-forming), EC 6.4.1.2
   acetyl-CoA(4-) + Carboxybiotin-carboxyl-carrier protein <=> malonyl-CoA(5-) + Holo-[carboxylase]  (intracellular)
   Genes: CD31A_0821 or CD31A_0652

7. biotin-carboxyl-carrier-protein:carbon-dioxide ligase (ADP-forming), EC 6.3.4.14
   ATP + bicarbonate + Holo-[carboxylase] <=> Carboxybiotin-carboxyl-carrier protein + ADP + phosphate  (intracellular)
   Genes: CD31A_0652 or CD31A_0821

8. MNXR22346_i, EC 3.1.2.-
   H2O + 3-[(3aS,4S,5R,7aS)-5-hydroxy-7a-methyl-1-oxo-octahydro-1H-inden-4-yl]-3-oxopropanoyl-CoA <=> H(+) + 3-[(3aS,4S,5R,7aS)-5-hydroxy-7a-methyl-1-oxo-octahydro-1H-indene-4-carboxylate + acetyl-CoA(4-)  (intracellular)

9. MNXR37180_i, EC 2.3.1.79
   CoA + 1-O-acetylmaltose <=> acetyl-CoA(4-) + beta-maltose  (intracellular)
   Genes: MetaCyc_GH9X_145_MONOMER or MetaCyc_GH9X_2144_MONOMER

10. MNXR61672_i, EC 3.2.1.1
   starch + H2O <=> glucose + beta-maltose  (intracellular)
   Genes: MetaCyc_GH9X_23_MONOMER or MetaCyc_GH9X_1096_MONOMER

11. MNXR62565_i, EC 3.2.1.-
   starch + H2O <=> D-glucopyranose + linear maltodextrin + beta-maltose  (intracellular)
   Genes: MetaCyc_GH9X_23_MONOMER or MetaCyc_GH9X_1096_MONOMER

12. 1,4-alpha-D-Glucan:orthophosphate alpha-D-glucosyltransferase, EC 2.4.1.1
   linear maltodextrin + phosphate <=> linear maltodextrin + alpha-D-glucose 1-phosphate(2-)  (intracellular)
   Genes: MetaCyc_GH9X_1600_MONOMER

13. MNXR61690_i, EC 3.2.1.141
   alpha,alpha-trehalose + linear maltodextrin <=> a maltooligosyl-trehalose  (intracellular)
   Genes: MetaCyc_GH9X_23_MONOMER or MetaCyc_GH9X_1096_MONOMER

14. MNXR61837_i, EC 5.4.99.15
   linear maltodextrin <=> a maltooligosyl-trehalose  (intracellular)

15. MNXR62566_i, EC 2.4.1.25
   linear maltodextrin + alpha-D-glucose <=> linear maltodextrin + beta-maltose  (intracellular)
   Genes: MetaCyc_GH9X_1766_MONOMER

16. MNXR63227_i, EC 3.2.1.68
   H2O + glycogen <=> linear maltodextrin  (intracellular)
   Genes: MetaCyc_GH9X_1619_MONOMER

17. MNXR39733_i
   beta-D-glucose + alpha-maltoheptaose <=> alpha-maltohexaose + beta-maltose  (intracellular)
   Genes: MetaCyc_GH9X_1766_MONOMER

18. MNXR39730_i, EC 2.4.1.25
   beta-D-glucose + alpha-maltotetraose <=> alpha-maltotriose + beta-maltose  (intracellular)
   Genes: MetaCyc_GH9X_1766_MONOMER

19. MNXR39720_i, EC 3.2.1.20
   H2O + alpha-maltotriose <=> beta-maltose + alpha-D-glucose  (intracellular)

20. MNXR63885_i, EC 2.4.1.1
   phosphate + alpha-D-glucose <=> alpha-D-glucose 1-phosphate(2-) + alpha-D-glucose  (intracellular)
   Genes: MetaCyc_GH9X_1600_MONOMER

21. MNXR22483_i, EC 2.4.1.25
   a long-linear glucan + alpha-D-glucose <=> a short glucan  (intracellular)
   Genes: MetaCyc_GH9X_1766_MONOMER

22. MNXR22480_i, EC 3.2.1.1
   H2O + a long-linear glucan <=> a short glucan  (intracellular)
   Genes: MetaCyc_GH9X_23_MONOMER or MetaCyc_GH9X_1096_MONOMER

23. MNXR61734_i, EC 3.2.1.1, 3.2.1.98
   H2O + alpha-D-glucose <=> alpha-maltohexaose + alpha-D-glucose  (intracellular)
   Genes: MetaCyc_GH9X_23_MONOMER or MetaCyc_GH9X_1096_MONOMER

24. MNXR61869_i, EC 3.2.1.1
   H2O + alpha-D-glucose <=> alpha-maltopentaose + alpha-D-glucose  (intracellular)
   Genes: MetaCyc_GH9X_23_MONOMER or MetaCyc_GH9X_1096_MONOMER

25. MNXR61972_i, EC 2.4.1.21
   ADP + alpha-D-glucose <=> ADP-D-glucose + alpha-D-glucose  (intracellular)
   Genes: MetaCyc_GH9X_1020_MONOMER

26. MNXR61970_i, EC 2.4.1.18
   alpha-D-glucose <=> glycogen  (intracellular)
   Genes: MetaCyc_GH9X_1095_MONOMER

27. MNXR37145_i, EC 2.4.1.1
   alpha-maltotetraose + alpha-D-glucose 1-phosphate(2-) <=> glycogen + phosphate  (intracellular)
   Genes: MetaCyc_GH9X_1600_MONOMER

28. MNXR61973_i, EC 2.4.1.1
   limit dextrin + alpha-D-glucose 1-phosphate(2-) <=> glycogen + phosphate  (intracellular)
   Genes: MetaCyc_GH9X_1600_MONOMER

29. MNXR22870_i, EC 2.4.1.-
   H(+) + alpha,alpha-trehalose 6-phosphate(2-) + ADP <=> alpha-D-glucose 6-phosphate(2-) + ADP-D-glucose  (intracellular)
   Genes: MetaCyc_GH9X_1993_MONOMER

30. MNXR61575_i, EC 2.4.1.36
   H(+) + alpha-D-glucose 6-phosphate(2-) + GDP-D-glucose <=> H(+) + GDP(2-) + alpha,alpha-trehalose 6-phosphate(2-)  (intracellular)
   Genes: MetaCyc_GH9X_1993_MONOMER

31. MNXR63988_i, EC 1.17.4.-
   H2O + dGDP + an oxidized NrdH glutaredoxin-like protein <=> GDP(2-) + a reduced NrdH glutaredoxin-like protein  (intracellular)

32. MNXR63987_i, EC 1.17.4.-
   H2O + dADP + an oxidized NrdH glutaredoxin-like protein <=> ADP + a reduced NrdH glutaredoxin-like protein  (intracellular)

33. MNXR62119_i, EC 1.17.4.-
   CDP + an oxidized NrdH glutaredoxin-like protein <=> H2O + dCDP + a reduced NrdH glutaredoxin-like protein  (intracellular)

34. MNXR63986_i, EC 1.17.4.-
   UDP + a reduced NrdH glutaredoxin-like protein <=> H2O + dUDP + an oxidized NrdH glutaredoxin-like protein  (intracellular)

35. MNXR55552_i, EC 2.7.6.5
   H(+) + guanosine 3',5'-bis(diphosphate) + AMP <=> ATP + GDP(2-)  (intracellular)
   Genes: MetaCyc_GH9X_1404_MONOMER or MetaCyc_GH9X_1713_MONOMER

36. MNXR62520_i, EC 2.4.1.270
   H(+) + 2-O-(alpha-D-glucopyranosyl)-3-O-phospho-D-glycerate + GDP-alpha-D-mannose <=> H(+) + GDP(2-) + 2-[2-O-(α-D-mannopyranosyl)-α-D-glucopyranosyl]-3-phospho-D-glycerate  (intracellular)

37. MNXR37496_i, EC 3.1.3.-
   H2O + 2-[2-O-(α-D-mannopyranosyl)-α-D-glucopyranosyl]-3-phospho-D-glycerate <=> 2-[2-O-(α-D-mannopyranosyl)-α-D-glucopyranosyl]-D-glycerate + phosphate  (intracellular)

38. MNXR37560_i, EC 2.4.1.1
   a linear malto-oligosaccharide + phosphate <=> a linear malto-oligosaccharide + alpha-D-glucose 1-phosphate(2-)  (intracellular)
   Genes: MetaCyc_GH9X_1600_MONOMER

39. MNXR39737_i, EC 2.4.1.1
   alpha-maltotriose + alpha-D-glucose 1-phosphate(2-) <=> alpha-maltotetraose + phosphate  (intracellular)
   Genes: MetaCyc_GH9X_1600_MONOMER

40. MNXR63884_i, EC 3.2.1.33
   H2O + limit dextrin <=> alpha-maltotetraose + a debranched limit dextrin  (intracellular)
   Genes: MetaCyc_GH9X_1619_MONOMER

41. MNXR37839_i, EC 2.4.1.1
   alpha-D-glucose 1-phosphate(2-) <=> a debranched limit dextrin + phosphate  (intracellular)
   Genes: MetaCyc_GH9X_1600_MONOMER

42. MNXR19762_i, EC 3.2.1.33
   beta-D-glucose + a debranched limit dextrin <=> a limit dextrin with short branches + H2O  (intracellular)

43. MNXR63669_i, EC 2.4.1.25
   limit dextrin <=> a limit dextrin with short branches  (intracellular)
   Genes: MetaCyc_GH9X_1766_MONOMER

44. MNXR37629_i, EC 2.4.1.1
   a long-linear glucan + phosphate <=> a long-linear glucan + alpha-D-glucose 1-phosphate(2-)  (intracellular)
   Genes: MetaCyc_GH9X_1600_MONOMER

45. MNXR37313_i
   beta-D-glucose 1-phosphate(2-) <=> alpha-D-glucose 1-phosphate(2-)  (intracellular)

46. MNXR62592_i, EC 2.4.1.25
   alpha-maltotriose + glucan <=> D-glucopyranose + glucan  (intracellular)
   Genes: MetaCyc_GH9X_1766_MONOMER

47. acetyl-CoA:phosphinothricin N-acetyltransferase, EC 2.3.1.183
   H(+) + CoA + N-acetylphosphinatothricinate(2-) <=> acetyl-CoA(4-) + phosphinothricin(1-)  (intracellular)
   Genes: MetaCyc_GH9X_961_MONOMER

48. MNXR62457_i
   H(+) + 2 CoA + CO(2) + salinosporamide A <=> chloroethylmalonyl-CoA + L-3-cyclohex-2'-enylalanine + acetyl-CoA(4-)  (intracellular)
   Genes: MetaCyc_GH9X_2050_MONOMER

49. MNXR21672_i, EC 1.1.1.-
   NADH(2-) + 4-chloro-crotonyl-CoA + CO(2) <=> chloroethylmalonyl-CoA + NAD(+)  (intracellular)

50. 2-Oxoglutarate dehydrogenase complex, EC 1.2.1.52, 1.2.4.2, 1.8.1.4, 2.3.1.61
   CoA + 2-oxoglutarate + NAD(+) <=> NADH(2-) + CO(2) + succinyl-CoA(5-)  (intracellular)
   Genes: CD31A_0370 or CD31A_0648 or CD31A_1653

51. 2-oxoglutarate:[dihydrolipoyllysine-residue succinyltransferase]-lipoyllysine 2-oxidoreductase (decarboxylating, acceptor-succinylating), EC 1.2.4.2
   2 H(+) + 2-oxoglutarate + Enzyme N6-(lipoyl)lysine <=> CO(2) + [Dihydrolipoyllysine-residue succinyltransferase] S-succinyldihydrolipoyllysine  (intracellular)
   Genes: CD31A_0370 or CD31A_0648 or CD31A_1653

52. RXN-13158.c, EC 1.1.1.85
   NAD(+) + (2R,3S)-3-isopropylmalate(2-) <=> NADH(2-) + CO(2) + 4-methyl-2-oxopentanoate  (intracellular)
   Genes: CD31A_1114 or MetaCyc_GH9X_1136_MONOMER

53. MNXR37885_i, EC 2.3.1.41
   CO(2) + a 3-oxo-palmitoyl-[acp] + holo-[acyl-carrier protein] <=> a myristoyl-[acp] + a malonyl-[acp]  (intracellular)

54. MNXR23953_i, EC 1.3.1.9
   H(+) + NADH(2-) + a trans tetradec-2-enoyl-[acp] <=> a myristoyl-[acp] + NAD(+)  (intracellular)

55. MNXR23880_i, EC 1.3.1.39
   H(+) + NADPH + a trans tetradec-2-enoyl-[acp] <=> NADP(+) + a myristoyl-[acp]  (intracellular)

56. MNXR63797_i, EC 2.3.1.41
   H(+) + a myristoyl-[acp] + malonyl-CoA <=> CoA + CO(2) + a 3-oxo-palmitoyl-[acp]  (intracellular)
   Genes: MetaCyc_GH9X_1883_MONOMER

57. MNXR23882_i, EC 1.1.1.100
   H(+) + NADPH + a 3-oxo-palmitoyl-[acp] <=> an (R)-3-hydroxypalmitoyl-[acp] + NADP(+)  (intracellular)
   Genes: MetaCyc_GH9X_1883_MONOMER

58. MNXR20008_i, EC 4.2.1.59
   H2O + a trans hexadecenoyl-[acp] <=> an (R)-3-hydroxypalmitoyl-[acp]  (intracellular)
   Genes: MetaCyc_GH9X_1883_MONOMER

59. primary_alcohol:NADP+ oxidoreductase, EC 1.1.1.2, 1.1.1.71
   H(+) + aldehyde + NADPH <=> NADP(+) + a primary alcohol  (intracellular)
   Genes: MetaCyc_GH9X_2179_MONOMER or MetaCyc_GH9X_2189_MONOMER or MetaCyc_GH9X_2213_MONOMER

60. alcohol:azurin oxidoreductase, EC 1.1.9.1
   a primary alcohol + an oxidized azurin <=> aldehyde + a reduced azurin  (intracellular)
   Genes: MetaCyc_GH9X_2179_MONOMER or MetaCyc_GH9X_2189_MONOMER

61. MNXR37386_i, EC 1.1.2.7
   2 an oxidized cytochrome cL + a primary alcohol <=> 2 a reduced cytochrome cL + aldehyde  (intracellular)
   Genes: MetaCyc_GH9X_2179_MONOMER or MetaCyc_GH9X_2189_MONOMER

62. MNXR37387_i, EC 1.1.2.8
   a primary alcohol + 2 an oxidized cytochrome c550 <=> aldehyde + 2 a reduced cytochrome c550  (intracellular)
   Genes: MetaCyc_GH9X_2179_MONOMER or MetaCyc_GH9X_2189_MONOMER

63. 2-oxo-acid carboxy-lyase (aldehyde-forming), EC 4.1.1.1
   H(+) + a 2-oxocarboxylate <=> CO(2) + aldehyde  (intracellular)
   Genes: MetaCyc_GH9X_790_MONOMER

64. aldehyde:NADP+ oxidoreductase, EC 1.2.1.4, 1.2.1.5
   H2O + aldehyde + NADP(+) <=> 2 H(+) + NADPH + fatty acid anion  (intracellular)
   Genes: MetaCyc_GH9X_2180_MONOMER or MetaCyc_GH9X_2190_MONOMER or MetaCyc_GH9X_2409_MONOMER

65. MNXR61872_i, EC 3.5.1.14
   H2O + an N-acylated aliphatic-L-amino acid <=> fatty acid anion + an aliphatic L-amino acid  (intracellular)
   Genes: MetaCyc_GH9X_663_MONOMER or MetaCyc_GH9X_1599_MONOMER

66. Acyl phosphate phosphohydrolase, EC 3.6.1.7
   H(+) + fatty acid anion + phosphate <=> acyl monophosphate + H2O  (intracellular)
   Genes: MetaCyc_GH9X_1580_MONOMER

67. Acyl-CoA hydrolase, EC 3.1.2.18, 3.1.2.19, 3.1.2.20
   H2O + acyl-CoA <=> H(+) + CoA + fatty acid anion  (intracellular)
   Genes: MetaCyc_GH9X_1415_MONOMER

68. Monocarboxylic acid amide amidohydrolase, EC 3.5.1.4
   H2O + monocarboxylic acid amide <=> H(+) + NH4(+) + fatty acid anion  (intracellular)
   Genes: MetaCyc_GH9X_2326_MONOMER

69. MNXR62931_i, EC 1.4.3.19
   H(+) + 2-iminoacetate + H2O <=> NH4(+) + glyoxylate  (intracellular)

70. MNXR22522_i
   2 H2O + acetyl-CoA(4-) <=> 5 H(+) + CoA + glyoxylate  (intracellular)

71. MNXR21402_i
   N-acetylmuramoyl-L-alanyl-D-isoglutaminyl-N-(β-D-asparatyl)-L-lysyl-D-alanine-diphosphoundecaprenyl-N-acetylglucosamine + NH4(+) <=> N-acetylmuramoyl-L-alanyl-D-isoglutaminyl-N-(β-D-asparaginyl)-L-lysyl-D-alanine-diphosphoundecaprenyl-N-acetylglucosamine + H2O  (intracellular)

72. MNXR62355_i, EC 2.4.1.129
   H(+) + a peptidoglycan dimer (tetrapeptide) + Undecaprenyl diphosphate <=> 2 N-acetylmuramoyl-L-alanyl-D-isoglutaminyl-N-(β-D-asparaginyl)-L-lysyl-D-alanine-diphosphoundecaprenyl-N-acetylglucosamine  (intracellular)

73. MNXR21404_i
   H(+) + N-acetylmuramoyl-L-alanyl-D-glutamyl-L-lysyl-D-alanine-diphosphoundecaprenyl-N-acetylglucosamine + NH4(+) <=> H(+) + N-acetylmuramoyl-L-alanyl-D-isoglutaminyl-L-lysyl-D-alanyl-diphosphoundecaprenyl-N-acetylglucosamine + H2O  (intracellular)

74. MNXR21403_i, EC 6.3.1.12
   H(+) + N-acetylmuramoyl-L-alanyl-D-isoglutaminyl-N-(β-D-asparatyl)-L-lysyl-D-alanine-diphosphoundecaprenyl-N-acetylglucosamine + ADP + phosphate <=> N-acetylmuramoyl-L-alanyl-D-isoglutaminyl-L-lysyl-D-alanyl-diphosphoundecaprenyl-N-acetylglucosamine + ATP + D-aspartate(1-)  (intracellular)

75. ammonia monooxygenase, EC 1.14.99.39
   H2O + hydroxylamine + an oxidized electron acceptor <=> NH4(+) + AH2 + dioxygen  (intracellular)

76. succinate:acceptor oxidoreductase, EC 1.3.99.1
   AH2 + fumarate(2-) <=> succinate(2-) + an oxidized electron acceptor  (intracellular)
   Genes: CD31A_0372 or CD31A_0373 or CD31A_0374

77. NADH:acceptor oxidoreductase, EC 1.6.99.3, 1.6.99.5
   H(+) + NADH(2-) + an oxidized electron acceptor <=> AH2 + NAD(+)  (intracellular)
   Genes: MetaCyc_GH9X_1258_MONOMER

78. donor:hydrogen-peroxide oxidoreductase, EC 1.11.1.16, 1.11.1.21, 1.11.1.7
   2 H2O + an oxidized electron acceptor <=> hydrogen peroxide + AH2  (intracellular)
   Genes: MetaCyc_GH9X_293_MONOMER

79. MNXR62777_i, EC 1.3.99.-
   H(+) + AH2 + N-methylmyosmine <=> (S)-nicotine + an oxidized electron acceptor  (intracellular)

80. MNXR56691_i, EC 1.5.99.4
   (S)-6-hydroxynicotinium(1+) + AH2 <=> (S)-nicotine + H2O + an oxidized electron acceptor  (intracellular)

81. MNXR57578_i, EC 4.1.99.19
   2 H(+) + 2-iminoacetate + 5'-deoxyadenosine + L-methionine zwitterion + 4-methylphenol + an oxidized electron acceptor <=> S-adenosyl-L-methionine + AH2 + L-tyrosine zwitterion  (intracellular)

82. MNXR62780_i
   H2O + an oxidized electron acceptor + 4-oxo-4-(pyridin-3-yl)butanoate <=> AH2 + 4-(6-hydroxypyridin-3-yl)-4-oxobutanoate  (intracellular)

83. MNXR58209_i, EC 1.5.99.4
   H2O + an oxidized electron acceptor + (R)-nicotine <=> (R)-6-hydroxynicotinium + AH2  (intracellular)

84. MNXR62680_i, EC 1.3.99.-
   AH2 + (2E)-3-[(3aS,4S,5R,7aS)-5-hydroxy-7a-methyl-1-oxo-octahydro-1H-inden-4-yl]prop-2-enoyl-CoA <=> 5-hydroxy-3-[(3aS,4S,5R,7aS)-7a-methyl-1,5-dioxo-octahydro-1H-inden-4-yl]propanoyl-CoA + an oxidized electron acceptor  (intracellular)

85. MNXR22342_i, EC 1.1.1.145
   H(+) + NADPH + 3-[(3aS,4S,7aS)-7a-methyl-1,5-dioxo-octahydro-1H-inden-4-yl]propanoyl-CoA <=> 5-hydroxy-3-[(3aS,4S,5R,7aS)-7a-methyl-1,5-dioxo-octahydro-1H-inden-4-yl]propanoyl-CoA + NADP(+)  (intracellular)

86. D-Gluconate:NADP+ 5-oxidoreductase, EC 1.1.1.69
   H(+) + NADPH + 5-dehydro-D-gluconate <=> D-gluconate + NADP(+)  (intracellular)
   Genes: MetaCyc_GH9X_260_MONOMER

87. 3-succinoylsemialdehyde-pyridine dehydrogenase, EC 1.2.1.83
   2 H(+) + NADPH + 4-oxo-4-(pyridin-3-yl)butanoate <=> 4-oxo-4-(pyridin-3-yl)butanal + H2O + NADP(+)  (intracellular)

88. pesudooxynicotine oxidase, EC 1.4.3.24
   H2O + dioxygen + pseudooxynicotine <=> 4-oxo-4-(pyridin-3-yl)butanal + hydrogen peroxide + methylammonium  (intracellular)

89. MNXR6719_i, EC 1.1.1.128, 1.1.1.264
   H(+) + NADPH + 5-dehydro-D-gluconate <=> L-idonate + NADP(+)  (intracellular)
   Genes: MetaCyc_GH9X_259_MONOMER

90. MNXR21918_i, EC 1.1.1.264, 1.1.1.n8
   H(+) + NADH(2-) + 5-dehydro-D-gluconate <=> L-idonate + NAD(+)  (intracellular)
   Genes: MetaCyc_GH9X_259_MONOMER

91. L-Histidinol:NAD+ oxidoreductase, EC 1.1.1.23
   3 H(+) + 2 NADH(2-) + L-histidine zwitterion <=> L-histidinol(1+) + H2O + 2 NAD(+)  (intracellular)
   Genes: CD31A_1582 or MetaCyc_GH9X_1614_MONOMER

92. MNXR23954_i, EC 1.3.1.9
   H(+) + NADH(2-) + a trans hexadecenoyl-[acp] <=> a palmitoyl-[acp] + NAD(+)  (intracellular)

93. MNXR37887_i, EC 3.1.2.14
   H2O + a palmitoyl-[acp] <=> H(+) + palmitate + holo-[acyl-carrier protein]  (intracellular)

94. MNXR37883_i, EC 2.3.1.41
   CO(2) + a 3-oxo-dodecanoyl-[acp] + holo-[acyl-carrier protein] <=> a decanoyl-[acp] + a malonyl-[acp]  (intracellular)

95. MNXR23951_i, EC 1.3.1.9
   H(+) + NADH(2-) + a trans-Δ2-decenoyl-[acp] <=> a decanoyl-[acp] + NAD(+)  (intracellular)

96. MNXR63795_i, EC 2.3.1.41
   H(+) + a decanoyl-[acp] + malonyl-CoA <=> CoA + CO(2) + a 3-oxo-dodecanoyl-[acp]  (intracellular)
   Genes: MetaCyc_GH9X_1883_MONOMER

97. MNXR23874_i, EC 1.1.1.100
   H(+) + NADPH + a 3-oxo-dodecanoyl-[acp] <=> a (R)-3-hydroxydodecanoyl-[acp] + NADP(+)  (intracellular)
   Genes: MetaCyc_GH9X_1883_MONOMER

98. MNXR23875_i, EC 4.2.1.59
   H2O + a trans dodec-2-enoyl-[acp] <=> a (R)-3-hydroxydodecanoyl-[acp]  (intracellular)

99. MNXR22677_i
   H(+) + N-acetyl-L-2-aminoadipate 6-phosphate + NADPH <=> N-acetyl-L-2-aminoadipate semialdehyde + NADP(+) + phosphate  (intracellular)
   Genes: MetaCyc_GH9X_1204_MONOMER

100. NADPH:quinone oxidoreductase, EC 1.6.5.10, 1.6.5.2
   H(+) + a quinone + NADPH <=> a quinol + NADP(+)  (intracellular)
   Genes: MetaCyc_GH9X_184_MONOMER

101. MNXR37177_i, EC 1.1.5.4
   a quinone + (S)-malate <=> a quinol + oxaloacetate  (intracellular)
   Genes: MetaCyc_GH9X_1541_MONOMER or MetaCyc_GH9X_1824_MONOMER

102. citrate oxaloacetate-lyase (forming acetate from the pro-S carboxymethyl group of citrate), EC 4.1.3.6
   citrate <=> acetate + oxaloacetate  (intracellular)
   Genes: CD31A_0855 or CD31A_0819 or MetaCyc_GH9X_876_MONOMER

103. O3-acetyl-L-serine:thiosulfate 2-amino-2-carboxyethyltransferase (reducing, L-cysteine-forming), EC 2.5.1.47, 2.5.1.49, 4.2.99.8
   H(+) + thioredoxin + trioxidosulfanidosulfate(1-) + O-acetyl-L-serine zwitterion <=> thioredoxin disulfide + acetate + L-cysteine zwitterion + HSO(3)(-)  (intracellular)
   Genes: CD31A_1890 or CD31A_0632

104. MNXR20754_i, EC 4.99.1.2
   H(+) + phenylmercury acetate <=> Hg(2+) + benzene + acetate  (intracellular)

105. MNXR49050_i, EC 3.5.1.89
   H(+) + acetate + 6-(alpha-D-glucosaminyl)-1-phosphatidyl-1D-myo-inositol <=> a 6-(N-acetyl-D-glucosaminyl)-1-phosphatidyl-1D-myo-inositol + H2O  (intracellular)
   Genes: MetaCyc_GH9X_954_MONOMER

106. MNXR62394_i, EC 1.2.5.1
   H2O + pyruvate + L-glutamine residue <=> CO(2) + an ubiquinol + acetate  (intracellular)
   Genes: MetaCyc_GH9X_1727_MONOMER or MetaCyc_GH9X_1988_MONOMER

107. MNXR63912_i, EC 1.6.5.3, 1.6.5.9
   H(+) + NADH(2-) + L-glutamine residue <=> an ubiquinol + NAD(+)  (intracellular)
   Genes: MetaCyc_GH9X_1258_MONOMER

108. MNXR62045_i, EC 1.6.5.3
   5 H(+) + NADH(2-) + L-glutamine residue <=> 4 H(+) + an ubiquinol + NAD(+)  (intracellular)
   Genes: MetaCyc_GH9X_1258_MONOMER

109. MNXR62271_i, EC 1.1.5.5
   ethanol + L-glutamine residue <=> an ubiquinol + acetaldehyde  (intracellular)
   Genes: MetaCyc_GH9X_2179_MONOMER or MetaCyc_GH9X_2189_MONOMER

110. MNXR63900_i, EC 1.1.5.3
   L-glutamine residue + sn-glycerol 3-phosphate(2-) <=> an ubiquinol + glycerone phosphate  (intracellular)
   Genes: MetaCyc_GH9X_2316_MONOMER

111. MNXR63940_i, EC 1.7.99.4
   nitrite + H2O + L-glutamine residue <=> an ubiquinol + nitrate  (intracellular)
   Genes: MetaCyc_GH9X_517_MONOMER or MetaCyc_GH9X_518_MONOMER or MetaCyc_GH9X_519_MONOMER or MetaCyc_GH9X_520_MONOMER

112. MNXR61449_i, EC 1.10.2.2
   2 a reduced c-type cytochrome + L-glutamine residue <=> an ubiquinol + 2 ferricytochrome c  (intracellular)
   Genes: MetaCyc_GH9X_1670_MONOMER or MetaCyc_GH9X_1672_MONOMER

113. MNXR64189_i, EC 1.3.5.1
   succinate(2-) + L-glutamine residue <=> an ubiquinol + fumarate(2-)  (intracellular)
   Genes: MetaCyc_GH9X_386_MONOMER or MetaCyc_GH9X_387_MONOMER

114. MNXR63948_i, EC 1.3.5.2, 1.3.99.11
   (S)-dihydroorotate + L-glutamine residue <=> an ubiquinol + orotate  (intracellular)
   Genes: MetaCyc_GH9X_1305_MONOMER

115. MNXR22505_i, EC 4.3.2.1
   L-canavanine + fumarate(2-) <=> canavaninosuccinate  (intracellular)
   Genes: MetaCyc_GH9X_1211_MONOMER

116. MNXR20784_i, EC 6.3.4.5
   H(+) + canavaninosuccinate + diphosphate(3-) + AMP <=> O-ureidohomoserine + ATP + L-aspartate(1-)  (intracellular)
   Genes: MetaCyc_GH9X_1210_MONOMER

117. MNXR23556_i, EC 2.1.3.-
   carbamoyl phosphate(2-) + L-canaline <=> O-ureidohomoserine + phosphate  (intracellular)
   Genes: MetaCyc_GH9X_1208_MONOMER

118. MNXR36924_i, EC 3.4.13.21
   an L-amino acid + L-aspartate(1-) <=> a dipetide with aspartate at N-terminal + H2O  (intracellular)
   Genes: MetaCyc_GH9X_1279_MONOMER

119. MNXR52112_i, EC 1.3.5.4
   succinate(2-) + a menaquinone <=> a menaquinol + fumarate(2-)  (intracellular)
   Genes: MetaCyc_GH9X_387_MONOMER

120. MNXR52452_i, EC 1.1.5.4
   a menaquinol + oxaloacetate <=> a menaquinone + (S)-malate  (intracellular)

121. MNXR63898_i, EC 1.12.99.6
   2 H(+) + H2 + a menaquinone <=> 2 H(+) + a menaquinol  (intracellular)
   Genes: MetaCyc_GH9X_691_MONOMER

122. MNXR62553_i, EC 1.7.5.2
   H2O + dinitrogen oxide + a menaquinone <=> 2 nitric oxide + a menaquinol  (intracellular)
   Genes: MetaCyc_GH9X_2328_MONOMER

123. MNXR52426_i, EC 1.7.5.1
   2 H(+) + nitrite + H2O + a menaquinone <=> 2 H(+) + nitrate + a menaquinol  (intracellular)
   Genes: MetaCyc_GH9X_517_MONOMER or MetaCyc_GH9X_518_MONOMER or MetaCyc_GH9X_519_MONOMER or MetaCyc_GH9X_520_MONOMER

124. MNXR63934_i, EC 1.3.5.3
   protoporphyrinogen(2-) + 3 a menaquinone <=> 3 a menaquinol + Protoporphyrin  (intracellular)

125. MNXR62049_i, EC 1.9.6.1
   nitrite + ferricytochrome <=> nitrate + ferrocytochrome  (intracellular)
   Genes: MetaCyc_GH9X_517_MONOMER or MetaCyc_GH9X_518_MONOMER or MetaCyc_GH9X_519_MONOMER or MetaCyc_GH9X_520_MONOMER

126. MNXR62051_i, EC 1.7.2.1
   H2O + nitric oxide + ferricytochrome c <=> 2 H(+) + nitrite + a reduced c-type cytochrome  (intracellular)

127. MNXR63083_i, EC 1.7.2.-
   3 H(+) + a reduced c-type cytochrome + nitric oxide <=> ferricytochrome c + hydroxylamine  (intracellular)

128. MNXR61976_i, EC 1.7.2.-
   H2O + 2 ferricytochrome c + hydroxylamine <=> 5 H(+) + nitrite + 2 a reduced c-type cytochrome  (intracellular)

129. MNXR61999_i, EC 1.1.2.3
   (S)-lactate + 2 ferricytochrome c <=> 2 a reduced c-type cytochrome + pyruvate  (intracellular)
   Genes: MetaCyc_GH9X_442_MONOMER or MetaCyc_GH9X_2334_MONOMER

130. MNXR62050_i, EC 1.7.2.5
   H2O + 2 ferricytochrome c + dinitrogen oxide <=> 2 H(+) + 2 a reduced c-type cytochrome + 2 nitric oxide  (intracellular)
   Genes: MetaCyc_GH9X_2328_MONOMER

131. MNXR61914_i, EC 1.9.3.1
   2 H2O + 4 ferricytochrome c <=> 4 a reduced c-type cytochrome + dioxygen  (intracellular)
   Genes: MetaCyc_GH9X_1673_MONOMER or MetaCyc_GH9X_1674_MONOMER or MetaCyc_GH9X_1675_MONOMER or MetaCyc_GH9X_1902_MONOMER

132. MNXR61471_i, EC 1.7.2.2
   7 H(+) + nitrite + 6 a reduced c-type cytochrome <=> NH4(+) + 2 H2O + 6 ferricytochrome c  (intracellular)

133. MNXR63084_i
   a reduced c-type cytochrome + an oxidized cytochrome c554 <=> a reduced cytochrome c554 + ferricytochrome c  (intracellular)

134. MNXR62554_i, EC 1.7.2.4
   H2O + 2 ferricytochrome c + dinitrogen <=> 2 H(+) + 2 a reduced c-type cytochrome + dinitrogen oxide  (intracellular)

135. MNXR22275_i, EC 1.7.9.-
   H2O + 2 an oxidized pseudoazurin + dinitrogen oxide <=> 2 H(+) + a reduced pseudoazurin + 2 nitric oxide  (intracellular)
   Genes: MetaCyc_GH9X_2328_MONOMER

136. R07641, EC 6.3.4.16, 6.3.5.5
   2 H(+) + carbamoyl phosphate(2-) + 2 ADP + phosphate <=> NH4(+) + 2 ATP + bicarbonate  (intracellular)
   Genes: MetaCyc_GH9X_1372_MONOMER or MetaCyc_GH9X_1373_MONOMER

137. MNXR6776_i, EC 4.1.1.31
   oxaloacetate + phosphate <=> bicarbonate + phosphoenolpyruvate  (intracellular)
   Genes: MetaCyc_GH9X_1159_MONOMER

138. MNXR62331_i, EC 1.2.1.27
   H(+) + NADH(2-) + bicarbonate + propanoyl-CoA <=> CoA + H2O + NAD(+) + (S)-methylmalonate semialdehyde  (intracellular)
   Genes: MetaCyc_GH9X_2409_MONOMER

139. RXN-14056
   (R)-methylmalonate-semialdehyde <=> (S)-methylmalonate semialdehyde  (intracellular)

140. MNXR23952_i, EC 1.3.1.9
   H(+) + NADH(2-) + a trans dodec-2-enoyl-[acp] <=> a dodecanoyl-[acp] + NAD(+)  (intracellular)

141. MNXR23876_i, EC 1.3.1.39
   H(+) + NADPH + a trans dodec-2-enoyl-[acp] <=> NADP(+) + a dodecanoyl-[acp]  (intracellular)

142. MNXR63796_i, EC 2.3.1.41
   H(+) + a dodecanoyl-[acp] + malonyl-CoA <=> CoA + CO(2) + a 3-oxo-myristoyl-[acp]  (intracellular)
   Genes: MetaCyc_GH9X_1883_MONOMER

143. MNXR37884_i, EC 2.3.1.41
   CO(2) + a 3-oxo-myristoyl-[acp] + holo-[acyl-carrier protein] <=> a dodecanoyl-[acp] + a malonyl-[acp]  (intracellular)
   Genes: MetaCyc_GH9X_1883_MONOMER

144. MNXR37882_i, EC 2.3.1.41
   CO(2) + a 3-oxo-decanoyl-[acp] + holo-[acyl-carrier protein] <=> an octanoyl-[acp] + a malonyl-[acp]  (intracellular)

145. MNXR23950_i, EC 1.3.1.9
   H(+) + NADH(2-) + a trans oct-2-enoyl-[acp] <=> an octanoyl-[acp] + NAD(+)  (intracellular)

146. MNXR62757_i, EC 2.3.1.181
   holo-[acyl-carrier protein] + a [glycine-cleavage complex H protein] N6-octanoyl-L-lysine <=> an octanoyl-[acp] + glycine cleavage system lipoyl carrier  (intracellular)
   Genes: MetaCyc_GH9X_1686_MONOMER

147. MNXR63989_i, EC 2.3.1.181
   an octanoyl-[acp] + lipoylprotein <=> a [lipoyl-carrier protein] N6-octanoyl-L-lysine + holo-[acyl-carrier protein]  (intracellular)
   Genes: MetaCyc_GH9X_1686_MONOMER

148. MNXR63990_i, EC 2.8.1.8
   2 5'-deoxyadenosine + 2 L-methionine zwitterion + a [lipoyl-carrier protein] N6-lipoyl-L-lysine <=> 2 S-adenosyl-L-methionine + a [lipoyl-carrier protein] N6-octanoyl-L-lysine + 2 hydrogen sulfide  (intracellular)
   Genes: MetaCyc_GH9X_1687_MONOMER

149. MNXR62756_i, EC 2.3.1.-
   a [glycine-cleavage complex H protein] N6-octanoyl-L-lysine + lipoylprotein <=> a [lipoyl-carrier protein] N6-octanoyl-L-lysine + glycine cleavage system lipoyl carrier  (intracellular)

150. MNXR63877_i
   ATP + octanoate + lipoylprotein <=> diphosphate(3-) + AMP + a [lipoyl-carrier protein] N6-octanoyl-L-lysine  (intracellular)

151. MNXR63924_i, EC 2.4.1.-
   2 H(+) + diphosphate(3-) + AMP + glutamyl-queuosine at position 34 of a tRNAAsp <=> ATP + L-glutamate + queuosine at position 34 of a tRNAAsp  (intracellular)
   Genes: MetaCyc_GH9X_256_MONOMER

152. MNXR37935_i, EC 6.3.2.17
   a 5,10-methylene-tetrahydrofolate + ATP + L-glutamate <=> a 5,10-methylene-tetrahydrofolate + ADP + phosphate  (intracellular)
   Genes: MetaCyc_GH9X_1822_MONOMER

153. MNXR37110_i, EC 6.3.2.17
   ATP + an N10-formyl-tetrahydrofolate + L-glutamate <=> ADP + an N10-formyl-tetrahydrofolate + phosphate  (intracellular)
   Genes: MetaCyc_GH9X_1822_MONOMER

154. MNXR22734_i, EC 6.3.4.3
   ADP + an N10-formyl-tetrahydrofolate + phosphate <=> a tetrahydrofolate-glutamate + ATP + formate  (intracellular)
   Genes: MetaCyc_GH9X_1294_MONOMER

155. glycinamide ribonucleotide transformylase, EC 2.1.2.-
   H(+) + N(2)-formyl-N(1)-(5-phospho-D-ribosyl)glycinamide(2-) + ADP + phosphate <=> ATP + formate + N(1)-(5-phospho-D-ribosyl)glycinamide(1-)  (intracellular)
   Genes: MetaCyc_GH9X_870_MONOMER or MetaCyc_GH9X_2097_MONOMER

156. Formyl-L-methionyl peptide amidohydrolase, EC 3.5.1.88
   H2O + formyl-L-methionyl peptide <=> H(+) + formate + methionyl peptide  (intracellular)
   Genes: MetaCyc_GH9X_1364_MONOMER or MetaCyc_GH9X_2085_MONOMER

157. GTP 7,8-8,9-dihydrolase, EC 3.5.4.16
   H2O + GTP <=> H(+) + formate + 7,8-dihydroneopterin 3'-triphosphate(4-)  (intracellular)
   Genes: MetaCyc_GH9X_2042_MONOMER

158. R09094
   H(+) + formate <=> CO(2) + H2  (intracellular)

159. MNXR37881_i, EC 2.3.1.41
   CO(2) + a 3-oxo-octanoyl-[acp] + holo-[acyl-carrier protein] <=> a malonyl-[acp] + a hexanoyl-[acp]  (intracellular)

160. MNXR37880_i, EC 2.3.1.41
   CO(2) + a 3-oxo-hexanoyl-[acp] + holo-[acyl-carrier protein] <=> a butyryl-[acp] + a malonyl-[acp]  (intracellular)

161. MNXR23948_i, EC 1.3.1.9
   H(+) + NADH(2-) + a crotonyl-[acp] <=> a butyryl-[acp] + NAD(+)  (intracellular)

162. MNXR63792_i, EC 2.3.1.41
   H(+) + a butyryl-[acp] + malonyl-CoA <=> CoA + CO(2) + a 3-oxo-hexanoyl-[acp]  (intracellular)
   Genes: MetaCyc_GH9X_1883_MONOMER

163. MNXR23864_i, EC 1.1.1.100
   H(+) + NADPH + a 3-oxo-hexanoyl-[acp] <=> an (R)-3-hydroxyhexanoyl-[acp] + NADP(+)  (intracellular)
   Genes: MetaCyc_GH9X_1883_MONOMER

164. MNXR23865_i, EC 4.2.1.59
   H2O + a trans hex-2-enoyl-[acp] <=> an (R)-3-hydroxyhexanoyl-[acp]  (intracellular)

165. NADPH2:quinone oxidoreductase, EC 1.6.5.5
   a quinone + NADPH <=> NADP(+) + semiquinone  (intracellular)
   Genes: MetaCyc_GH9X_184_MONOMER

166. Hg:NADP+ oxidoreductase, EC 1.16.1.1
   H(+) + mercury(0) + NADP(+) <=> Hg(2+) + NADPH  (intracellular)
   Genes: MetaCyc_GH9X_73_MONOMER

167. mycothiol:NADP+ oxidoreductase, EC 1.8.1.15
   H(+) + mycothione + NADPH <=> NADP(+) + 2 mycothiol  (intracellular)
   Genes: MetaCyc_GH9X_1543_MONOMER